AGORA2 Escherichia coli O104 H4 str 11 02318: Squalene and cholesterol synthesis
Organism: Escherichia coli O104 H4 str 11 02318
4 reactions and 9 genes.

- (R)-5-Diphosphomevalonate + ATP → ADP + CO2 + Isopentenyl diphosphate + phosphate in the cytosol. Diphosphomevalonate Decarboxylase, Cytosol, encoded by WP_000137662.1.
- Isopentenyl diphosphate ⇌ Dimethylallyl diphosphate in the cytosol. Isopentenyl-Diphosphate D-Isomerase (EC 5.3.3.2), encoded by WP_001387337.1 or WP_001192813.1 or BAE66_RS11155 or BAE66_RS27490.
- Farnesyl diphosphate ⇌ alpha-Farnesene + Diphosphate in the cytosol. (2E,6E)-farnesyl-diphosphate diphosphate-lyase(alpha-farnesene-forming), encoded by BAE66_RS08210 or WP_000918470.1.
- ATP + (R)-mevalonate → (R)-5-phosphonatomevalonate(3-) + ADP + H+ in the cytosol. Mevalonate Kinase (ATP) Cytosol, encoded by BAE66_RS08495 or WP_001219342.1.

Genes: WP_000137662.1, BAE66_RS08210, WP_000918470.1, WP_001387337.1, WP_001192813.1, BAE66_RS11155, BAE66_RS27490, BAE66_RS08495, WP_001219342.1